even iso-branched-chain fatty acid biosynthesis in Bifidobacterium adolescentis
Subsystem of protein (wtscott31/megasphaera-mjr8396c-gem), a genome-scale metabolic model of Bifidobacterium adolescentis. It holds 41 reactions and 7 genes.

1. L-Leucine:2-oxoglutarate aminotransferase (rxn00806_c0), EC 2.6.1.42
   2-Oxoglutarate + L-Leucine <=> L-Glutamate + 4MOP  (cytosol)
   Genes: WP_003809399.1
   KEGG R01090; MetaNetX MNXR96229

2. L-Valine:2-oxoglutarate aminotransferase (rxn00903_c0), EC 2.6.1.42
   2-Oxoglutarate + L-Valine <=> L-Glutamate + 3-Methyl-2-oxobutanoate  (cytosol)
   Genes: WP_003809399.1
   KEGG R01214; MetaNetX MNXR96230

3. L-Isoleucine:2-oxoglutarate aminotransferase (rxn01575_c0), EC 2.6.1.42
   2-Oxoglutarate + L-Isoleucine <=> L-Glutamate + 3MOP  (cytosol)
   Genes: WP_003809399.1
   KEGG R02199; MetaNetX MNXR96228

4. Butyryl-[acyl-carrier protein]:malonyl-CoA C-acyltransferase(decarboxylating, oxoacyl- and enoyl-reducing) (rxn05322_c0), EC 2.3.1.85, 2.3.1.86
   H+ + NADH + But-2-enoyl-[acyl-carrier protein] => NAD + Butyryl-ACP  (cytosol)
   Genes: WP_003809451.1 or WP_033499457.1 or WP_038444020.1 or WP_038444429.1 or WP_038445168.1
   KEGG R04429; MetaNetX MNXR108883

5. butyryl-[acyl-carrier protein]:malonyl-[acyl-carrier-protein] C-acyltransferase (decarboxylating) (rxn05346_c0), EC 2.3.1.85, 2.3.1.86
   H+ + Butyryl-ACP + Malonyl-acyl-carrierprotein- => CO2 + 3-Oxohexanoyl-[acp] + ACP  (cytosol)
   Genes: WP_003809451.1 or WP_033499457.1 or WP_038444429.1 or WP_038445168.1
   KEGG R04952; MetaNetX MNXR109245

6. (3R)-3-Hydroxyhexanoyl-[acyl-carrier-protein]:NADP+ oxidoreductase (rxn05337_c0), EC 2.3.1.85, 2.3.1.86
   NADP + D-3-Hydroxyhexanoyl-[acp] <=> H+ + NADPH + 3-Oxohexanoyl-[acp]  (cytosol)
   Genes: WP_003809451.1 or WP_033499457.1 or WP_038444020.1 or WP_038444429.1 or WP_038445168.1
   KEGG R04953; MetaNetX MNXR94952

7. Dodecanoyl-[acyl-carrier protein]:malonyl-CoA C-acyltransferase(decarboxylating, oxoacyl- and enoyl-reducing) (rxn05324_c0), EC 2.3.1.85, 2.3.1.86
   H+ + NADH + (2E)-Dodecenoyl-[acp] => NAD + Dodecanoyl-ACP  (cytosol)
   Genes: WP_003809451.1 or WP_033499457.1 or WP_038444020.1 or WP_038444429.1 or WP_038445168.1
   KEGG R04724; MetaNetX MNXR109080

8. dodecanoyl-[acyl-carrier-protein]:malonyl-[acyl-carrier-protein] C-acyltransferase (decarboxylating) (rxn05345_c0), EC 2.3.1.85, 2.3.1.86
   H+ + Dodecanoyl-ACP + Malonyl-acyl-carrierprotein- => CO2 + 3-oxotetradecanoyl-acp + ACP  (cytosol)
   Genes: WP_003809451.1 or WP_033499457.1 or WP_038444429.1 or WP_038445168.1
   KEGG R04726; MetaNetX MNXR109082

9. (3R)-3-Hydroxytetradecanoyl-[acyl-carrier-protein]:NADP+ oxidoreductase (rxn05342_c0), EC 2.3.1.85, 2.3.1.86
   NADP + HMA <=> H+ + NADPH + 3-oxotetradecanoyl-acp  (cytosol)
   Genes: WP_003809451.1 or WP_033499457.1 or WP_038444020.1 or WP_038444429.1 or WP_038445168.1
   KEGG R04566; MetaNetX MNXR94944

10. Dodecanoyl-[acyl-carrier-protein] hydrolase (rxn06556_c0), EC 3.1.2.21
   H2O + Dodecanoyl-ACP => H+ + ACP + ddca  (cytosol)
   Genes: WP_038445502.1
   KEGG R04014; MetaNetX MNXR108591

11. (3R)-3-Hydroxybutanoyl-[acyl-carrier-protein] hydro-lyase (rxn05330_c0), EC 2.3.1.85, 2.3.1.86
   D-3-Hydroxyhexanoyl-[acp] <=> H2O + (2E)-Hexenoyl-[acp]  (cytosol)
   Genes: WP_003809451.1 or WP_033499457.1 or WP_038444020.1 or WP_038444429.1 or WP_038445168.1
   KEGG R04954; MetaNetX MNXR94887

12. Hexanoyl-[acyl-carrier protein]:malonyl-CoA C-acyltransferase(decarboxylating, oxoacyl- and enoyl-reducing) (rxn05326_c0), EC 2.3.1.85, 2.3.1.86
   H+ + NADH + (2E)-Hexenoyl-[acp] => NAD + Hexanoyl-ACP  (cytosol)
   Genes: WP_003809451.1 or WP_033499457.1 or WP_038444020.1 or WP_038444429.1 or WP_038445168.1
   KEGG R04955; MetaNetX MNXR109246

13. hexanoyl-[acyl-carrier protein]:malonyl-[acyl-carrier-protein] C-acyltransferase (decarboxylating) (rxn05350_c0), EC 2.3.1.85, 2.3.1.86
   H+ + Hexanoyl-ACP + Malonyl-acyl-carrierprotein- => CO2 + 3-oxooctanoyl-acp + ACP  (cytosol)
   Genes: WP_003809451.1 or WP_033499457.1 or WP_038444429.1 or WP_038445168.1
   KEGG R04957; MetaNetX MNXR109248

14. (3R)-3-Hydroxyoctanoyl-[acyl-carrier-protein]:NADP+ oxidoreductase (rxn05341_c0), EC 2.3.1.85, 2.3.1.86
   NADP + (R)-3-Hydroxyoctanoyl-[acyl-carrier protein] <=> H+ + NADPH + 3-oxooctanoyl-acp  (cytosol)
   Genes: WP_003809451.1 or WP_033499457.1 or WP_038444020.1 or WP_038444429.1 or WP_038445168.1
   KEGG R04536; MetaNetX MNXR94953

15. Hexanoyl-[acyl-carrier protein]:oxoacyl- and enoyl-reducing and thioester-hydrolysing) (rxn05357_c0), EC 2.3.1.85, 2.3.1.86
   H+ + NADPH + (2E)-Hexenoyl-[acp] => NADP + Hexanoyl-ACP  (cytosol)
   Genes: WP_003809451.1 or WP_033499457.1 or WP_038444020.1 or WP_038444429.1 or WP_038445168.1
   KEGG R04956; MetaNetX MNXR109247

16. (3R)-3-Hydroxypalmitoyl-[acyl-carrier-protein] hydro-lyase (rxn05332_c0), EC 2.3.1.85, 2.3.1.86
   R-3-hydroxypalmitoyl-acyl-carrierprotein- <=> H2O + (2E)-Hexadecenoyl-[acp]  (cytosol)
   Genes: WP_003809451.1 or WP_033499457.1 or WP_038444020.1 or WP_038444429.1 or WP_038445168.1
   KEGG R04544; MetaNetX MNXR94881

17. Hexadecanoyl-[acyl-carrier protein]:malonyl-CoA C-acyltransferase(decarboxylating, oxoacyl- and enoyl-reducing) (rxn05328_c0), EC 2.3.1.85, 2.3.1.86
   H+ + NADH + (2E)-Hexadecenoyl-[acp] => NAD + hexadecanoyl-acp  (cytosol)
   Genes: WP_003809451.1 or WP_033499457.1 or WP_038444020.1 or WP_038444429.1 or WP_038445168.1
   KEGG R04969; MetaNetX MNXR109258

18. Hexadecanoyl-[acyl-carrier protein:malonyl-CoA C-acyltransferase(decarboxylating, oxoacyl- and enoyl-reducing and thioester-hydrolysing) (rxn05354_c0), EC 2.3.1.85, 2.3.1.86
   H+ + NADPH + (2E)-Hexadecenoyl-[acp] => NADP + hexadecanoyl-acp  (cytosol)
   Genes: WP_003809451.1 or WP_033499457.1 or WP_038444020.1 or WP_038444429.1 or WP_038445168.1
   KEGG R04970; MetaNetX MNXR109259

19. (3R)-3-Hydroxybutanoyl-[acyl-carrier-protein] hydro-lyase (rxn05334_c0), EC 2.3.1.85, 2.3.1.86
   (R)-3-Hydroxyoctanoyl-[acyl-carrier protein] => H2O + (2E)-Octenoyl-[acp]  (cytosol)
   Genes: WP_003809451.1 or WP_033499457.1 or WP_038444020.1 or WP_038444429.1 or WP_038445168.1
   KEGG R04537; MetaNetX MNXR94888

20. Octanoyl-[acyl-carrier protein]:malonyl-CoA C-acyltransferase(decarboxylating, oxoacyl- and enoyl-reducing) (rxn05325_c0), EC 2.3.1.85, 2.3.1.86
   H+ + NADH + (2E)-Octenoyl-[acp] => NAD + Octanoyl-ACP  (cytosol)
   Genes: WP_003809451.1 or WP_033499457.1 or WP_038444020.1 or WP_038444429.1 or WP_038445168.1
   KEGG R04958; MetaNetX MNXR109249

21. Octanoyl-[acyl-carrier protein]:malonyl-[acyl-carrier-protein] C-acyltransferase (decarboxylating) (rxn05343_c0), EC 2.3.1.85, 2.3.1.86
   H+ + Octanoyl-ACP + Malonyl-acyl-carrierprotein- => CO2 + 3-oxodecanoyl-acp + ACP  (cytosol)
   Genes: WP_003809451.1 or WP_033499457.1 or WP_038444429.1 or WP_038445168.1
   KEGG R04960; MetaNetX MNXR109251

22. (3R)-3-Hydroxydecanoyl-[acyl-carrier-protein]:NADP+ oxidoreductase (rxn05338_c0), EC 2.3.1.85, 2.3.1.86
   H+ + NADPH + 3-oxodecanoyl-acp => NADP + (R)-3-Hydroxydecanoyl-[acyl-carrier protein]  (cytosol)
   Genes: WP_003809451.1 or WP_033499457.1 or WP_038444020.1 or WP_038444429.1 or WP_038445168.1
   KEGG R04534; MetaNetX MNXR94941

23. (3R)-3-Hydroxybutanoyl-[acyl-carrier-protein] hydro-lyase (rxn05333_c0), EC 2.3.1.85, 2.3.1.86
   (R)-3-Hydroxydecanoyl-[acyl-carrier protein] <=> H2O + (2E)-Decenoyl-[acp]  (cytosol)
   Genes: WP_003809451.1 or WP_033499457.1 or WP_038444020.1 or WP_038444429.1 or WP_038445168.1
   KEGG R04535; MetaNetX MNXR94876

24. Decanoyl-[acyl-carrier protein]:malonyl-CoA C-acyltransferase(decarboxylating, oxoacyl- and enoyl-reducing) (rxn05327_c0), EC 2.3.1.85, 2.3.1.86
   H+ + NADH + (2E)-Decenoyl-[acp] => NAD + Decanoyl-ACP  (cytosol)
   Genes: WP_003809451.1 or WP_033499457.1 or WP_038444020.1 or WP_038444429.1 or WP_038445168.1
   KEGG R04961; MetaNetX MNXR109252

25. Decanoyl-[acyl-carrier protein]:malonyl-[acyl-carrier-protein] C-acyltransferase (decarboxylating) (rxn05348_c0), EC 2.3.1.85, 2.3.1.86
   H+ + Decanoyl-ACP + Malonyl-acyl-carrierprotein- => CO2 + 3-oxododecanoyl-acp + ACP  (cytosol)
   Genes: WP_003809451.1 or WP_033499457.1 or WP_038444429.1 or WP_038445168.1
   KEGG R04963; MetaNetX MNXR109254

26. (3R)-3-Hydroxydodecanoyl-[acyl-carrier-protein]:NADP+ oxidoreductase (rxn05340_c0), EC 2.3.1.85, 2.3.1.86
   NADP + D-3-Hydroxydodecanoyl-[acp] <=> H+ + NADPH + 3-oxododecanoyl-acp  (cytosol)
   Genes: WP_003809451.1 or WP_033499457.1 or WP_038444020.1 or WP_038444429.1 or WP_038445168.1
   KEGG R04964; MetaNetX MNXR94942

27. fatty-acyl-ACP hydrolase (rxn08433_c0), EC 3.1.2.14
   H2O + Decanoyl-ACP => H+ + ACP + Decanoate  (cytosol)
   KEGG R08158; MetaNetX MNXR111735

28. Decanoyl-[acyl-carrier protein]:malonyl-CoA C-acyltransferase(decarboxylating, oxoacyl- and enoyl-reducing and thioester-hydrolysing) (rxn05356_c0), EC 2.3.1.85, 2.3.1.86
   H+ + NADPH + (2E)-Decenoyl-[acp] => NADP + Decanoyl-ACP  (cytosol)
   Genes: WP_003809451.1 or WP_033499457.1 or WP_038444020.1 or WP_038444429.1 or WP_038445168.1
   KEGG R04962; MetaNetX MNXR109253

29. fatty-acyl-ACP hydrolase (rxn08438_c0), EC 3.1.2.14
   H2O + Octanoyl-ACP => H+ + ACP + octanoate  (cytosol)
   KEGG R08157; MetaNetX MNXR111734

30. Octanoyl-[acyl-carrier protein]:malonyl-CoA C-acyltransferase(decarboxylating, oxoacyl- and enoyl-reducing and thioester-hydrolysing) (rxn05352_c0), EC 2.3.1.85, 2.3.1.86
   H+ + NADPH + (2E)-Octenoyl-[acp] => NADP + Octanoyl-ACP  (cytosol)
   Genes: WP_003809451.1 or WP_033499457.1 or WP_038444020.1 or WP_038444429.1 or WP_038445168.1
   KEGG R04959; MetaNetX MNXR109250

31. (3R)-3-Hydroxypalmitoyl-[acyl-carrier-protein] hydro-lyase (rxn05335_c0), EC 2.3.1.85, 2.3.1.86
   HMA <=> H2O + (2E)-Tetradecenoyl-[acp]  (cytosol)
   Genes: WP_003809451.1 or WP_033499457.1 or WP_038444020.1 or WP_038444429.1 or WP_038445168.1
   KEGG R04568; MetaNetX MNXR94879

32. Tetradecanoyl-[acyl-carrier protein]:malonyl-CoA C-acyltransferase(decarboxylating, oxoacyl- and enoyl-reducing) (rxn05323_c0), EC 2.3.1.85, 2.3.1.86
   H+ + NADH + (2E)-Tetradecenoyl-[acp] => NAD + Myristoyl-ACP  (cytosol)
   Genes: WP_003809451.1 or WP_033499457.1 or WP_038444020.1 or WP_038444429.1 or WP_038445168.1
   KEGG R04966; MetaNetX MNXR109255

33. Tetradecanoyl-[acyl-carrier protein]:malonyl-[acyl-carrier-protein] C-acyltransferase (decarboxylating) (rxn05344_c0), EC 2.3.1.85, 2.3.1.86
   H+ + Myristoyl-ACP + Malonyl-acyl-carrierprotein- => CO2 + 3-oxohexadecanoyl-acp + ACP  (cytosol)
   Genes: WP_003809451.1 or WP_033499457.1 or WP_038444429.1 or WP_038445168.1
   KEGG R04968; MetaNetX MNXR109257

34. (3R)-3-Hydroxypalmitoyl-[acyl-carrier-protein]:NADP+ oxidoreductase (rxn05336_c0), EC 2.3.1.85, 2.3.1.86
   NADP + R-3-hydroxypalmitoyl-acyl-carrierprotein- <=> H+ + NADPH + 3-oxohexadecanoyl-acp  (cytosol)
   Genes: WP_003809451.1 or WP_033499457.1 or WP_038444020.1 or WP_038444429.1 or WP_038445168.1
   KEGG R04543; MetaNetX MNXR94946

35. fatty-acyl-ACP hydrolase (rxn08434_c0), EC 3.1.2.14
   H2O + Myristoyl-ACP => H+ + ACP + Myristic acid  (cytosol)
   KEGG R08159; MetaNetX MNXR111736

36. Tetradecanoyl-[acyl-carrier protein]:malonyl-CoA C-acyltransferase(decarboxylating, oxoacyl- and enoyl-reducing and thioester-hydrolysing) (rxn05351_c0), EC 2.3.1.85, 2.3.1.86
   H+ + NADPH + (2E)-Tetradecenoyl-[acp] => NADP + Myristoyl-ACP  (cytosol)
   Genes: WP_003809451.1 or WP_033499457.1 or WP_038444020.1 or WP_038444429.1 or WP_038445168.1
   KEGG R04967; MetaNetX MNXR109256

37. (3R)-3-Hydroxybutanoyl-[acyl-carrier protein]:NADP+ oxidoreductase (rxn05339_c0), EC 2.3.1.85, 2.3.1.86
   NADP + (R)-3-Hydroxybutanoyl-[acyl-carrier protein] <=> H+ + NADPH + Acetoacetyl-ACP  (cytosol)
   Genes: WP_003809451.1 or WP_033499457.1 or WP_038444020.1 or WP_038444429.1 or WP_038445168.1
   KEGG R04533; MetaNetX MNXR94951

38. Acyl-[acyl-carrier-protein]:malonyl-[acyl-carrier-protein] C-acyltransferase (decarboxylating) (rxn05347_c0), EC 2.3.1.85, 2.3.1.86
   H+ + Malonyl-acyl-carrierprotein- + Acetyl-ACP => CO2 + Acetoacetyl-ACP + ACP  (cytosol)
   Genes: WP_003809451.1 or WP_033499457.1 or WP_038444429.1 or WP_038445168.1
   KEGG R04355; MetaNetX MNXR100912

39. Dodecanoyl-[acyl-carrier protein]: malonyl-CoA C-acyltransferase(decarboxylating, oxoacyl- and enoyl-reducing and thioester-hydrolysing) (rxn05355_c0), EC 2.3.1.85, 2.3.1.86
   H+ + NADPH + (2E)-Dodecenoyl-[acp] => NADP + Dodecanoyl-ACP  (cytosol)
   Genes: WP_003809451.1 or WP_033499457.1 or WP_038444020.1 or WP_038444429.1 or WP_038445168.1
   KEGG R04725; MetaNetX MNXR109081

40. fatty-acyl-ACP hydrolase (rxn09456_c0), EC 3.1.2.14
   H2O + Octadecanoyl-ACP => H+ + ACP + ocdca  (cytosol)

41. RXN-9548 (rxn34724_c0), EC 3.1.2.14
   H2O + Stearoyl-[acyl-carrier protein] => H+ + ACP + ocdca  (cytosol)

Genes: WP_003809399.1, WP_003809451.1, WP_033499457.1, WP_038444020.1, WP_038444429.1, WP_038445168.1, WP_038445502.1